# D-Amino acid metabolism - Bordetella genomosp. 13
KEGG pathway bgm00470
Organism: Bordetella genomosp. 13 (Prokaryotes > Bacteria > Betaproteobacteria > Bordetella)
Projected from a reference pathway through KEGG orthologs, so not all of it need apply to this organism.
Class: Metabolism > Metabolism of other amino acids

## Reactions
L-Alanine <=> D-Alanine (R00401, EC 5.1.1.1). Catalysed by alanine racemase: CAL15_10605, CAL15_03810.
D-Alanine => D-Alanyl-D-alanine. ATP + 2 D-Alanine <=> ADP + Orthophosphate + D-Alanyl-D-alanine (R01150, EC 6.3.2.4). Catalysed by D-alanine-D-alanine ligase: CAL15_19950.
L-Aspartate <=> D-Aspartate (R00491, EC 5.1.1.13). Catalysed by aspartate racemase: CAL15_06685.
D-Glutamine => D-Glutamate. D-Glutamine + H2O <=> D-Glutamate + Ammonia (R01579, EC 3.5.1.2). Catalysed by glutaminase: CAL15_05605.
D-Glutamate => UDP-N-acetylmuramoyl-L-alanyl-D-glutamate. ATP + UDP-N-acetylmuramoyl-L-alanine + D-Glutamate <=> ADP + Orthophosphate + UDP-N-acetylmuramoyl-L-alanyl-D-glutamate (R02783, EC 6.3.2.9). Catalysed by UDP-N-acetylmuramoylalanine--D-glutamate ligase: CAL15_19975.
L-Glutamate <=> D-Glutamate (R00260, EC 5.1.1.3). Catalysed by glutamate racemase: CAL15_17115.
D-Serine <=> Pyruvate. D-Serine <=> Pyruvate + Ammonia (R00221, EC 4.3.1.18). Catalysed by D-serine dehydratase: CAL15_17710.
D-Phenylalanine => Phenylpyruvate. D-Phenylalanine + H2O + Quinone <=> Phenylpyruvate + Ammonia + Hydroquinone (R01374, EC 1.4.5.1). Catalysed by D-amino-acid dehydrogenase: CAL15_09235, CAL15_10320, CAL15_14195, CAL15_14300.
D-Threonine <=> Acetaldehyde + Glycine. D-Threonine <=> Glycine + Acetaldehyde (R08195, EC 4.1.2.42). Catalysed by D-threonine aldolase: CAL15_00545.
LL-2,6-Diaminoheptanedioate <=> meso-2,6-Diaminoheptanedioate (R02735, EC 5.1.1.7). Catalysed by diaminopimelate epimerase: CAL15_22795.
meso-2,6-Diaminoheptanedioate => L-Lysine. meso-2,6-Diaminoheptanedioate <=> L-Lysine + CO2 (R00451, EC 4.1.1.20). Catalysed by diaminopimelate decarboxylase: CAL15_23370.

## Compounds on the reference map, across all species
Pyruvate; L-Glutamate; 2-Oxoglutarate; Oxaloacetate; Glycine; L-Alanine; L-Lysine; L-Aspartate; L-Arginine; L-Glutamine; L-Serine; L-Methionine; L-Ornithine; L-Phenylalanine; Acetaldehyde; L-Cysteine; D-Alanine; Putrescine; L-Histidine; L-Proline; Phenylpyruvate; L-Threonine; D-Glutamate; D-Aspartate; 5-Aminopentanoate; 2,5-Dioxopentanoate; D-Ornithine; N-Acetyl-L-glutamate; LL-2,6-Diaminoheptanedioate; meso-2,6-Diaminoheptanedioate; UDP-N-acetylmuramoyl-L-alanyl-D-glutamate; D-Lysine; D-Serine; D-Proline; D-Arginine; D-Cysteine; D-Glutamine; D-Threonine; D-Methionine; D-Alanyl-D-alanine; 5-Amino-2-oxopentanoic acid; Hydroxyproline; 4-Methylthio-2-oxobutanoic acid; Bacitracin; Cadaverine; D-Lombricine; 5-Oxo-D-proline; D-Phenylalanine; N-Phospho-D-lombricine; 6-Amino-2-oxohexanoate; 2-Amino-4-oxopentanoic acid; cis-4-Hydroxy-D-proline; 1-Pyrroline-2-carboxylate; 5-Guanidino-2-oxopentanoate; 5-D-Glutamyl-D-glutamyl-peptide; (2R,4S)-2,4-Diaminopentanoate; O-D-Alanyl-poly(ribitol phosphate); 1-Pyrroline-4-hydroxy-2-carboxylate; D-Alanyl-alanyl-poly(glycerolphosphate); (2R,5S)-2,5-Diaminohexanoate; N-Acetyl-D-phenylalanine; 2-Amino-5-oxohexanoate; Linatine; 2-Oxo-4-hydroxy-5-aminovalerate; Pyrrole-2-carboxylate; D-Histidine; Staphylopine; (2S)-2-Amino-4-{[(1R)-1-carboxy-2-(1H-imidazol-4-yl)ethyl]amino}butanoate; N-Acetyl-D-glutamate

## Related pathways
Glycolysis / Gluconeogenesis; Citrate cycle (TCA cycle); Alanine, aspartate and glutamate metabolism; Glycine, serine and threonine metabolism; Cysteine and methionine metabolism; Lysine biosynthesis; Lysine degradation; Arginine and proline metabolism; Histidine metabolism; Phenylalanine metabolism; Peptidoglycan biosynthesis; Pyruvate metabolism
